Organism: Bos taurus
Category: Metabolite Pathway / Metabolic
Propagated by homology from SMP0022154

## Description
A triglyceride (TG, triacylglycerol, TAG, or triacylglyceride) is an ester derived from glycerol and three fatty acids. Triglycerides are the main constituents of body fat in humans and other animals, as well as vegetable fat. They are also present in the blood to enable the bidirectional transference of adipose fat and blood glucose from the liver, and are a major component of human skin oils. (Wikipedia) De novo biosynthesis of triglycerides is also known as the phosphatidic acid pathway, and it is mainly associated with the liver and adipose tissue. All membrane-localized enzymes are coloured dark green in the image. First, dihydroxyacetone phosphate (or glycerone phosphate) from glycolysis is used by the cytosolic enzyme glycerol-3-phosphate dehydrogenase [NAD(+)] to synthesize sn-glycerol 3-phosphate. Second, the mitochondrial outer membrane enzyme glycerol-3-phosphate acyltransferase esterifies an acyl-group to the sn-1 position of sn-glycerol 3-phosphate to form 1-acyl-sn-glycerol 3-phosphate (lysophosphatidic acid or LPA). The next three steps are localized to the endoplasmic reticulum membrane. The enzyme 1-acyl-sn-glycerol-3-phosphate acyltransferase converts LPA into phosphatidic acid (1,2-diacyl-sn-glycerol 3-phosphate) by esterifying an acyl-group to the sn-2 position of the glycerol backbone. Next, magnesium-dependent phosphatidate phosphatase catalyzes the conversion of phosphatidic acid into diacylglycerol. Last, the enzyme diacylglycerol O-acyltransferase synthesizes triacylglycerol from diacylglycerol and a fatty acyl-CoA.

## References
PMID 16305752, PMID 16276094, PMID 11860120, PMID 19393038, PMID 11827942, PMID 12077321

Pathway: De Novo Triacylglycerol Biosynthesis TG(18:1(9Z)/15:0/22:1(13Z)) (SMP0154995)